D-galacturonate degradation I in Bacteroides fragilis YCH46
Subsystem of Generated by homology with MetaCyc database (JunGeng/Microbiota-D3), a genome-scale metabolic model of Bacteroides fragilis YCH46. It holds 3 reactions and 3 genes.

1. D-galacturonate isomerase (GALACTUROISOM-RXN), EC 5.3.1.12
   aldehydo-D-galacturonate <-> D-tagaturonate  (system)
   Genes: YP_099574.1
   Rhea 27705; KEGG R01983

2. 2-keto-3-deoxygluconate kinase;2-dehydro-3-deoxygluconokinase;2-keto-3-deoxy-gluconate kinase;2-dehydro-3-deoxy-D-gluconate kinase;2-dehydro-3-deoxygluconate kinase (DEOXYGLUCONOKIN-RXN), EC 2.7.1.178, 2.7.1.45
   2-dehydro-3-deoxy-D-gluconate + ATP -> 2-dehydro-3-deoxy-D-gluconate 6-phosphate + ADP + H+  (system)
   Genes: YP_099984.1
   Rhea 14798; KEGG R01541

3. 2-dehydro-3-deoxy-D-gluconate-6-phosphate aldolase;2-keto-3-deoxygluconate 6-phosphate aldolase;2-dehydro-3-deoxy-phosphogluconate aldolase;2-dehydro-3-deoxy-D-gluconate-6-phosphate D-glyceraldehyde-3-phosphate-lyase (pyruvate-forming) (KDPGALDOL-RXN), EC 4.1.2.55, 4.1.2.14
   2-dehydro-3-deoxy-D-gluconate 6-phosphate -> D-glyceraldehyde 3-phosphate + pyruvate  (system)
   Genes: YP_099983.1
   Rhea 17090; KEGG R05605

Genes: YP_099983.1, YP_099574.1, YP_099984.1